Base excision repair - Streptococcus thermophilus LMD-9
KEGG pathway ste03410
Organism: Streptococcus thermophilus LMD-9 (Prokaryotes > Bacteria > Bacilli > Streptococcus)
The steps and any description are KEGG's general ones. This genome's genes are matched to them by orthology.
Class: Genetic Information Processing > Replication and repair

Genes:
STER_1187: DNA-(apurinic or apyrimidinic site) lyase / endonuclease III [K10773; EC 3.2.2.-, 4.2.99.18]
STER_1041: Uracil-DNA glycosylase [K03648; EC 3.2.2.27]
STER_1730: A/G-specific DNA-adenine glycosylase [K03575; EC 3.2.2.31]
STER_0669: Formamidopyrimidine-DNA glycosylase / DNA-(apurinic or apyrimidinic site) lyase [K10563; EC 3.2.2.23, 4.2.99.18]
STER_0075: DNA-3-methyladenine glycosylase I [K01246; EC 3.2.2.20]
STER_1508: Exonuclease III [K01142; EC 3.1.11.2]
STER_1736: DNA polymerase I [K02335; EC 2.7.7.7]
STER_1191: exonuclease RecJ [K07462; EC 3.1.-.-]
STER_1513: NAD-dependent DNA ligase [K01972; EC 6.5.1.2]
